One subsystem of AGORA2 Escherichia coli cloneA i1, a genome-scale metabolic model of Escherichia coli cloneA i1, version 2.01: 18 reactions and 28 genes.

1. 5-Hydroxy-L-Tryptophan Decarboxy-Lyase, EC 4.1.1.28
   5-hydroxy-L-tryptophan + H+ => CO2 + Serotonin  (cytosol)
   Genes: I01_RS02210 or WP_001005590.1

2. 5-Hydroxykynurenamine Decarboxy-Lyase, EC 4.1.1.28
   5-hydroxykynurenine + H+ => 5-Hydroxykynurenamine + CO2  (cytosol)
   Genes: WP_001005590.1 or I01_RS02210

3. Acetyl Coenzyme A C-Acetyltransferase, EC 2.3.1.9
   2 Acetyl-CoA <=> Acetoacetyl-CoA + CoA  (cytosol)
   Genes: (WP_000438766.1 or WP_000531977.1 or I01_RS02710 or I01_RS10105) or (WP_000786536.1 or I01_RS10105 or I01_RS07760 or I01_RS02710 or I01_RS10665 or WP_000656017.1)

4. anthranilate synthase, EC 4.1.3.27
   chorismate + L-glutamine => anthranilate + L-glutamate + H+ + Pyruvate  (cytosol)
   Genes: 993513.3.1305_2_5.peg or 993513.3.1306_1.peg

5. anthranilate phosphoribosyltransferase, EC 2.4.2.18
   anthranilate + 5-Phospho-alpha-D-ribose 1-diphosphate => Diphosphate + N-(5-Phospho-D-ribosyl)anthranilate  (cytosol)
   Genes: 993513.3.1305_2_5.peg

6. phosphoribosylanthranilate isomerase, EC 5.3.1.24
   N-(5-Phospho-D-ribosyl)anthranilate <=> 1-(2-Carboxyphenylamino)-1-deoxy-D-ribulose 5-phosphate  (cytosol)
   Genes: 993513.3.1304_9_6.peg

7. indole-3-glycerol-phosphate synthase, EC 4.1.1.48
   1-(2-Carboxyphenylamino)-1-deoxy-D-ribulose 5-phosphate + H+ => C-(3-Indolyl)-glycerol 3-phosphate + CO2 + H2O  (cytosol)
   Genes: 993513.3.1304_9_6.peg

8. tryptophan synthase (indoleglycerol phosphate), EC 4.2.1.20
   C-(3-Indolyl)-glycerol 3-phosphate + L-serine => Glyceraldehyde 3-phosphate + H2O + L-tryptophan  (cytosol)
   Genes: 993513.3.1302_10.peg or 993513.3.1303_11.peg

9. (1S,2R)-1-C-(indol-3-yl)glycerol 3-phosphate, EC 4.2.1.20
   C-(3-Indolyl)-glycerol 3-phosphate <=> Glyceraldehyde 3-phosphate + Indole  (cytosol)
   Genes: (I01_RS15135 and I01_RS15130) or I01_RS19160

10. tryptophan synthase (indole), EC 4.2.1.122, 4.2.1.20
   Indole + L-serine => H2O + L-tryptophan  (cytosol)
   Genes: (I01_RS15135 and I01_RS15130) or I01_RS19160

11. L-Tryptophan Decarboxy-Lyase, EC 4.1.1.28
   H+ + L-tryptophan => CO2 + Tryptamine  (cytosol)
   Genes: WP_001005590.1 or I01_RS02210

12. Tryptophan 2-monooxygenase, EC 1.13.12.3
   O2 + L-tryptophan => CO2 + H2O + Indole-3-acetamide  (cytosol)

13. Tryptophanase (L-tryptophan) irreversible
   H2O + L-tryptophan => Indole + Ammonium + Pyruvate  (cytosol)

14. anthranilate synthase 2, EC 4.1.3.27
   chorismate + Ammonium => anthranilate + H2O + H+ + Pyruvate  (cytosol)
   Genes: (I01_RS15120 and I01_RS15115) or (WP_000052170.1 or I01_RS19260)

15. 5-(2-Formylethyl)-4,6-dihydroxypicolinate: NADP+ Oxidoreductase
   5-(beta-Formylethyl)-4,6-dihydroxypicolinate + H2O + NADP+ <=> 5-(beta-Carboxyethyl)-4,6-dihydroxypicolinate + 2 H+ + NADPH  (cytosol)
   Genes: I01_RS04765 or WP_000799948.1 or WP_001289178.1

16. 5-(2-Formylethyl)-4,6-dihydroxypicolinate: NAD+ Oxidoreductase
   5-(beta-Formylethyl)-4,6-dihydroxypicolinate + H2O + NAD+ <=> 5-(beta-Carboxyethyl)-4,6-dihydroxypicolinate + 2 H+ + NADH  (cytosol)
   Genes: I01_RS04765 or WP_000799948.1 or WP_001289178.1

17. Catalase, EC 1.11.1.6
   2 3-hydroxyanthranilate + 4 O2 => Cinnavalininate + 2 Hydrogen peroxide + 4 H+ + 2 superoxide  (cytosol)
   Genes: I01_RS13360 or I01_RS02265

18. Picolinic Acid Decarboxylase, EC 4.1.1.45
   cis,cis-2-amino-3-(3-oxoprop-1-enyl)but-2-enedioate + H+ => 2-aminomuconate 6-semialdehyde(1-) + CO2  (cytosol)
   Genes: WP_001309803.1

Genes: I01_RS02210, WP_001005590.1, WP_000438766.1, WP_000531977.1, I01_RS02710, I01_RS10105, WP_000786536.1, I01_RS07760, I01_RS10665, WP_000656017.1, 993513.3.1305_2_5.peg, 993513.3.1306_1.peg, I01_RS15120, I01_RS15115, WP_000052170.1, I01_RS19260, I01_RS04765, WP_000799948.1, WP_001289178.1, I01_RS13360, I01_RS02265, 993513.3.1304_9_6.peg, WP_001309803.1, 993513.3.1302_10.peg, 993513.3.1303_11.peg, I01_RS15135, I01_RS15130, I01_RS19160

Subsystem: Tryptophan metabolism